Nucleotides and nucleic acids in Fructobacillus durionis DSM 19113
Subsystem of EMBL GEMs Fructobacillus durionis DSM 19113, a genome-scale metabolic model of Fructobacillus durionis DSM 19113. It holds 6 reactions and 2 genes.
The model file names no subsystems; reactions are grouped by the subsystem or pathway that their identifiers have in BiGG, VMH, KEGG or MetaCyc, so a group may be only a fragment of its pathway.

1. Deoxycytidine kinase, EC 2.7.1.145, 2.7.1.213, 2.7.1.74
   ATP + Deoxycytidine → ADP + DCMP + H+  (cytosol)
   Genes: WP_091502983.1

2. NAD kinase  GTP, EC 2.7.1.23
   GTP + NAD+ → GDP + H+ + NADP+  (cytosol)
   Genes: WP_091501237.1

3. NAD kinase  dATP, EC 2.7.1.23
   DATP + NAD+ → DADP + H+ + NADP+  (cytosol)
   Genes: WP_091501237.1

4. NAD kinase  dGTP, EC 2.7.1.23
   DGTP + NAD+ → DGDP + H+ + NADP+  (cytosol)
   Genes: WP_091501237.1

5. NAD kinase  dCTP, EC 2.7.1.23
   DCTP + NAD+ → DCDP + H+ + NADP+  (cytosol)
   Genes: WP_091501237.1

6. NAD kinase  dTTP, EC 2.7.1.23
   DTTP + NAD+ → DTDP + H+ + NADP+  (cytosol)
   Genes: WP_091501237.1

Genes: WP_091502983.1, WP_091501237.1